(lab-lla)-(iLLA516).seqplus (SystemsBioinformatics/cbmpy-metadraft-templates): Carbohydrate Metabolism
Organism: an organism or community that the file does not name
3 reactions and 4 genes.
The model file names no subsystems; reactions are grouped by the subsystem or pathway that their identifiers have in BiGG, VMH, KEGG or MetaCyc, so a group may be only a fragment of its pathway.

reaction | equation | compartment | EC | gene rule | PMID
TDPDRR_1: dTDP 4 dehydrorhamnose reductase | dTDP 6 deoxy L mannose + Nicotinamide adenine dinucleotide phosphate <=> dTDP 4 dehydro 6 deoxy L mannose + H + Nicotinamide adenine dinucleotide phosphate reduced | cytosol | - | COBRAProtein289 | -
UDCPKr: undecaprenol kinase | ATP + Undecaprenol => ADP + H + Undecaprenyl phosphate | cytosol | - | COBRAProtein370 | -
ACLDC: acetolactate decarboxylase | S 2 Acetolactate + H => R Acetoin + CO2 | cytosol | 4.1.1.5 | COBRAProtein4 or COBRAProtein5 | -